Biosynthesis of nucleotide sugars - Aminobacter sp. NyZ550
KEGG pathway amio01250
Organism: Aminobacter sp. NyZ550 (Prokaryotes > Bacteria > Alphaproteobacteria > Aminobacter)
Projected from a reference pathway through KEGG orthologs, so not all of it need apply to this organism.
Only part of this genome's gene assignments is listed here.
Class: Pathway map

[UDP-MurNAc biosynthesis, Fru-6P => UDP-MurNAc (module M00995, complete in this genome)]
1) D-Fructose 6-phosphate => D-Glucosamine 6-phosphate. Reaction R00768.
2) D-Glucosamine 6-phosphate => alpha-D-Glucosamine 1-phosphate. Reaction R02060.
3) alpha-D-Glucosamine 1-phosphate => N-Acetyl-alpha-D-glucosamine 1-phosphate. Acetyl-CoA + alpha-D-Glucosamine 1-phosphate <=> CoA + N-Acetyl-alpha-D-glucosamine 1-phosphate (R05332, EC 2.3.1.157). Catalysed by bifunctional UDP-N-acetylglucosamine pyrophosphorylase / glucosamine-1-phosphate N-acetyltransferase: glmU (N7E70_018115).
4) N-Acetyl-alpha-D-glucosamine 1-phosphate => UDP-N-acetyl-alpha-D-glucosamine. UTP + N-Acetyl-alpha-D-glucosamine 1-phosphate <=> Diphosphate + UDP-N-acetyl-alpha-D-glucosamine (R00416, EC 2.7.7.23). Catalysed by bifunctional UDP-N-acetylglucosamine pyrophosphorylase / glucosamine-1-phosphate N-acetyltransferase: glmU.
5) UDP-N-acetyl-alpha-D-glucosamine => UDP-N-acetyl-3-(1-carboxyvinyl)-D-glucosamine. Phosphoenolpyruvate + UDP-N-acetyl-alpha-D-glucosamine <=> UDP-N-acetyl-3-(1-carboxyvinyl)-D-glucosamine + Orthophosphate (R00660, EC 2.5.1.7). Catalysed by UDP-N-acetylglucosamine 1-carboxyvinyltransferase: murA (N7E70_025955).
6) UDP-N-acetyl-3-(1-carboxyvinyl)-D-glucosamine => UDP-N-acetylmuramate. UDP-N-acetylmuramate + NAD+ <=> UDP-N-acetyl-3-(1-carboxyvinyl)-D-glucosamine + NADH + H+ (R03191, EC 1.3.1.98). Catalysed by UDP-N-acetylmuramate dehydrogenase: murB (N7E70_013205). Alternatively: UDP-N-acetylmuramate + NADP+ <=> UDP-N-acetyl-3-(1-carboxyvinyl)-D-glucosamine + NADPH + H+ (R03192, EC 1.3.1.98). Catalysed by UDP-N-acetylmuramate dehydrogenase: murB.

[dTDP-L-Rha biosynthesis, Glc-1P => dTDP-L-Rha (module M00793, complete in this genome)]
1) D-Glucose 1-phosphate => dTDP-glucose. Reaction R02328.
2) dTDP-glucose => dTDP-4-oxo-6-deoxy-D-glucose. dTDP-glucose <=> dTDP-4-oxo-6-deoxy-D-glucose + H2O (R06513, EC 4.2.1.46). Catalysed by dTDP-glucose 4,6-dehydratase: rfbB (N7E70_005785).
3) dTDP-4-oxo-6-deoxy-D-glucose => dTDP-4-dehydro-beta-L-rhamnose. Reaction R06514.
4) dTDP-4-dehydro-beta-L-rhamnose => dTDP-L-rhamnose. dTDP-L-rhamnose + NADP+ <=> dTDP-4-dehydro-beta-L-rhamnose + NADPH + H+ (R02777, EC 1.1.1.133). Catalysed by dTDP-4-dehydrorhamnose reductase: rfbD (N7E70_005790).

[Further reactions]
  GDP-mannose => GDP-4-dehydro-6-deoxy-D-mannose. GDP-mannose <=> GDP-4-dehydro-6-deoxy-D-mannose + H2O (R00888, EC 4.2.1.47). Catalysed by GDPmannose 4,6-dehydratase: gmd (N7E70_007525).
  D-Arabinose 5-phosphate => 3-Deoxy-D-manno-octulosonate 8-phosphate. 3-Deoxy-D-manno-octulosonate 8-phosphate + Orthophosphate <=> Phosphoenolpyruvate + D-Arabinose 5-phosphate + H2O (R03254, EC 2.5.1.55). Catalysed by 2-dehydro-3-deoxyphosphooctonate aldolase (KDO 8-P synthase): kdsA (N7E70_018750).
  N-Acetylmuramate => N-Acetylmuramic acid alpha-1-phosphate. N-Acetylmuramate + ATP <=> N-Acetylmuramic acid alpha-1-phosphate + ADP (R11024, EC 2.7.1.221). Catalysed by N-acetylmuramate 1-kinase: tsaE (N7E70_003570).
  UDP-glucuronate <=> UDP-D-galacturonate (R01385, EC 5.1.3.6). Catalysed by UDP-glucuronate 4-epimerase: N7E70_023700.
  UDP-glucose <=> UDP-alpha-D-galactose (R00291, EC 5.1.3.2). Catalysed by UDP-glucose 4-epimerase: galE (N7E70_026180).
  D-Glucose 1-phosphate => ADP-glucose. ATP + D-Glucose 1-phosphate <=> Diphosphate + ADP-glucose (R00948, EC 2.7.7.27). Catalysed by glucose-1-phosphate adenylyltransferase: glgC (N7E70_023630).
  alpha-D-Glucose 6-phosphate <=> D-Fructose 6-phosphate (R13199, EC 5.3.1.9). Catalysed by glucose-6-phosphate isomerase: pgi (N7E70_026680).
  N-Acetyl-D-glucosamine => N-Acetyl-alpha-D-glucosamine 1-phosphate. N-Acetyl-D-glucosamine + ATP <=> N-Acetyl-alpha-D-glucosamine 1-phosphate + ADP (R08968, EC 2.7.1.162, 2.7.1.-). Catalysed by N-acetylmuramate 1-kinase: tsaE.

[Modules complete in this genome]
  dTDP-L-Rha biosynthesis, Glc-1P => dTDP-L-Rha (M00793)
  UDP-GlcNAc biosynthesis, prokaryotes, Fru-6P => UDP-GlcNAc (M00909)
  UDP-MurNAc biosynthesis, Fru-6P => UDP-MurNAc (M00995)
  UDP-GlcA/GalA biosynthesis, UDP-Glc => UDP-GlcA => UDP-GalA (M00999)
